One subsystem of Serinicoccus-marinus (paromita98/RECONSTRUCTION-OF-GENOME-SCALE-METABOLIC-MODEL), a genome-scale metabolic model of Serinicoccus marinus: 3 reactions and 2 genes.

reaction | equation | compartment | EC | gene rule | PMID
Acetate:CoA ligase (AMP-forming) | ATP + CoA + Acetate -> PPi + H+ + AMP + Acetyl-CoA | cytosol | 6.2.1.1 | NZ_CP043808_1_2086134_2084263 or NZ_CP043808_1_3177693_3175987 | -
ATP:acetate adenylyltransferase | ATP + Acetate -> PPi + Acetyl adenylate | cytosol | 6.2.1.1 | NZ_CP043808_1_2086134_2084263 or NZ_CP043808_1_3177693_3175987 | -
acetyl adenylate:CoA acetyltransferase | CoA + Acetyl adenylate -> H+ + AMP + Acetyl-CoA | cytosol | 6.2.1.1 | NZ_CP043808_1_2086134_2084263 or NZ_CP043808_1_3177693_3175987 | -

Subsystem: acetate conversion to acetyl-CoA